One subsystem of Rhodosporidium toruloides-GEM_v1.3.0 (ranaabarghout/kinGEMs), a genome-scale metabolic model of Rhodotorula toruloides NP11: 138 reactions and 107 genes.
The model file names no subsystems; reactions are grouped by the subsystem or pathway that their identifiers have in BiGG, VMH, KEGG or MetaCyc, so a group may be only a fragment of its pathway.

- D-erythrose 4-phosphate + H2O + phosphoenolpyruvate => 7-phospho-2-dehydro-3-deoxy-D-arabino-heptonic acid + phosphate in the mitochondrion. 2-deoxy-D-arabino-heptulosonate 7-phosphate synthetase (EC 2.5.1.54), encoded by RHTO_02272 or RHTO_03757. Rhea 14717; KEGG R01826; MetaNetX MNXR97218. Included by getModelFromHomology
- H2O + oxaloacetate + propionyl-CoA => 2-methylcitrate + CoA + H+ in the mitochondrion. 2-methylcitrate synthase (EC 2.3.3.1), encoded by RHTO_06409. KEGG R00931; MetaNetX MNXR138584. Included by getModelFromHomology
- (2S)-2-isopropyl-3-oxosuccinate + H+ => 4-methyl-2-oxopentanoate + CO2 in the mitochondrion. 2-oxo-4-methyl-3-carboxypentanoate decarboxylation (EC 2.6.1.42), encoded by RHTO_08045. Rhea 25078; KEGG R01652; MetaNetX MNXR102180. Included by getModelFromHomology
- (2R,3S)-3-isopropylmalate => 2-isopropylmaleic acid + H2O in the cytoplasm. 3-isopropylmalate dehydratase (EC 4.2.1.33), encoded by RHTO_07040. Rhea 10676; KEGG R04001; MetaNetX MNXR100827;MNXR141683. Included by getModelFromHomology
- 2-isopropylmaleic acid + H2O => 2-isopropylmalate in the cytoplasm. 2-isopropylmalate hydratase (EC 4.2.1.33), encoded by RHTO_07040. Rhea 16293; KEGG R03968; MetaNetX MNXR100826;MNXR132709. Included by getModelFromHomology
- (2R,3S)-3-isopropylmalate + NAD => (2S)-2-isopropyl-3-oxosuccinate + H+ + NADH in the cytoplasm. 3-isopropylmalate dehydrogenase (EC 1.1.1.85), encoded by RHTO_07196. Rhea 10892; KEGG R04426; MetaNetX MNXR100878;MNXR142034. Included by getModelFromHomology
- (2S)-2-isopropyl-3-oxosuccinate + H+ => 4-methyl-2-oxopentanoate + CO2 in the cytoplasm. 2-oxo-4-methyl-3-carboxypentanoate decarboxylation (EC 2.6.1.42), encoded by RHTO_05760. Rhea 25078; KEGG R01652; MetaNetX MNXR102180. Included by getModelFromHomology
- 4-(phosphonooxy)-L-threonine + H2O => 4-hydroxy-L-threonine + phosphate in the cytoplasm. 4-hydroxy-L-threonine synthase (EC 4.2.3.1), encoded by RHTO_03928. Rhea 30659; KEGG R05086; MetaNetX MNXR95024. Included by getModelFromHomology
- ATP + L-aspartate => 4-phospho-L-aspartate + ADP in the cytoplasm. aspartate kinase (EC 2.7.2.4), encoded by RHTO_08097. Rhea 23776; KEGG R00480; MetaNetX MNXR96085. Included by getModelFromHomology
- 4-phospho-L-aspartate + H+ + NADPH => L-aspartate 4-semialdehyde + NADP(+) + phosphate in the cytoplasm. aspartate-semialdehyde dehydrogenase (EC 1.2.1.11), encoded by RHTO_06811. Rhea 24284; KEGG R02291; MetaNetX MNXR96039. Included by getModelFromHomology
- H+ + L-aspartate 4-semialdehyde + NADH => L-homoserine + NAD in the cytoplasm. homoserine dehydrogenase (NADH) (EC 1.1.1.3), encoded by RHTO_05802. Rhea 15757; KEGG R01773; MetaNetX MNXR100735. Included by getModelFromHomology
- ATP + L-homoserine => ADP + H+ + O-phospho-L-homoserine in the cytoplasm. homoserine kinase (EC 2.7.1.39), encoded by RHTO_02013. Rhea 13985; KEGG R01771; MetaNetX MNXR100737. Included by getModelFromHomology
- H2O + O-phospho-L-homoserine => L-threonine + phosphate in the cytoplasm. threonine synthase (EC 4.2.3.1), encoded by RHTO_03928. Rhea 10840; KEGG R01466; MetaNetX MNXR104846. Included by getModelFromHomology
- L-threonine => 2-oxobutanoate + ammonium in the cytoplasm. L-threonine deaminase (EC 4.3.1.17, 4.3.1.19), encoded by RHTO_04169. Rhea 22108; KEGG R00996; MetaNetX MNXR104714. Included by getModelFromHomology
- L-threonine => acetaldehyde + L-glycine in the cytoplasm. threonine aldolase (EC 4.1.2.48), encoded by RHTO_04175 or RHTO_05159. Rhea 19625; KEGG R00751; MetaNetX MNXR104833. Included by getModelFromHomology
- H+ + L-aspartate 4-semialdehyde + NADPH => L-homoserine + NADP(+) in the cytoplasm. homoserine dehydrogenase (NADP) (EC 1.1.1.3), encoded by RHTO_05802. Rhea 15761; KEGG R01775; MetaNetX MNXR100734. Included by getModelFromHomology
- isocitrate + NADP(+) => 2-oxoglutarate + CO2 + NADPH in the cytoplasm. isocitrate dehydrogenase (NADP) (EC 1.1.1.42), encoded by RHTO_04315. Rhea 19629; KEGG R00267; MetaNetX MNXR100781;MNXR115983. Included by getModelFromHomology
- 2-oxoglutarate + L-aspartate => L-glutamate + oxaloacetate in the cytoplasm. aspartate transaminase (EC 2.6.1.1), encoded by RHTO_00425. Rhea 21824; KEGG R00355; MetaNetX MNXR96079. Included by getModelFromHomology
- 2-oxoadipic acid + L-glutamate => 2-oxoglutarate + L-2-aminoadipate in the cytoplasm. 2-aminoadipate transaminase (EC 2.6.1.39, 2.6.1.57, 2.6.1.7), encoded by RHTO_07353. Rhea 12601; KEGG R01939; MetaNetX MNXR95160. Included by getModelFromHomology
- 2-oxoglutarate + H+ + L-glutamine + NADH => 2 L-glutamate + NAD in the cytoplasm. glutamate synthase (NADH2) (EC 1.4.1.14), encoded by RHTO_00025. Rhea 13753; KEGG R00093; MetaNetX MNXR100289. Included by getModelFromHomology
- ATP + L-glutamate => ADP + L-gamma-glutamyl phosphate in the cytoplasm. glutamate 5-kinase (EC 2.7.2.11), encoded by RHTO_02811. Rhea 14877; KEGG R00239; MetaNetX MNXR100277. Included by getModelFromHomology
- H+ + L-gamma-glutamyl phosphate + NADPH => L-glutamic 5-semialdehyde + NADP(+) + phosphate in the cytoplasm. glutamate-5-semialdehyde dehydrogenase (EC 1.2.1.41), encoded by RHTO_05993. Rhea 19541; KEGG R03313; MetaNetX MNXR99896. Included by getModelFromHomology
- ammonium + ATP + L-glutamate => ADP + H+ + L-glutamine + phosphate in the cytoplasm. glutamine synthetase (EC 6.3.1.2), encoded by RHTO_00673. Rhea 16169; KEGG R00253; MetaNetX MNXR100024. Included by getModelFromHomology
- chorismate + L-glutamine => anthranilate + H+ + L-glutamate + pyruvate in the cytoplasm. anthranilate synthase (EC 4.1.3.27), encoded by RHTO_02730 and RHTO_02564. Rhea 21732; KEGG R00986; MetaNetX MNXR95843. Included by getModelFromHomology
- anthranilate + PRPP => diphosphate + N-(5-phospho-beta-D-ribosyl)anthranilate in the cytoplasm. anthranilate phosphoribosyltransferase (EC 2.4.2.18), encoded by RHTO_07763. Rhea 11768; KEGG R01073; MetaNetX MNXR95842. Included by getModelFromHomology
- N-(5-phospho-beta-D-ribosyl)anthranilate => 1-(2-carboxyphenylamino)-1-deoxy-D-ribulose 5-phosphate in the cytoplasm. phosphoribosylanthranilate isomerase (EC 5.3.1.24), encoded by RHTO_02564. Rhea 21540; KEGG R03509; MetaNetX MNXR103156. Identified from homology to Yarrowia lipolytica
- 1-(2-carboxyphenylamino)-1-deoxy-D-ribulose 5-phosphate + H+ => 1-C-(indol-3-yl)glycerol 3-phosphate + CO2 + H2O in the cytoplasm. indole-3-glycerol-phosphate synthase (EC 4.1.1.48, 4.1.3.27), encoded by RHTO_02564. Rhea 23476; KEGG R03508; MetaNetX MNXR100814. Included by getModelFromHomology
- 1-C-(indol-3-yl)glycerol 3-phosphate + L-serine => glyceraldehyde 3-phosphate + H2O + L-tryptophan in the cytoplasm. tryptophan synthase (indoleglycerol phosphate) (EC 4.2.1.20), encoded by RHTO_04213 or RHTO_04214. Rhea 10532; KEGG R02722; MetaNetX MNXR104343;MNXR132685. Included by getModelFromHomology
- glyceraldehyde 3-phosphate + NAD + phosphate => 1,3-bisphospho-D-glycerate + H+ + NADH in the cytoplasm. glyceraldehyde-3-phosphate dehydrogenase (EC 1.2.1.12), encoded by RHTO0S_19e00408g or RHTO_01292 or RHTO_03746. Rhea 10300; KEGG R01061; MetaNetX MNXR100040. Included by getModelFromHomology
- 1,3-bisphospho-D-glycerate => 2,3-bisphospho-D-glyceric acid + H+ in the cytoplasm. diphosphoglyceromutase (EC 5.4.2.11), encoded by RHTO_07773. Rhea 17765; KEGG R01662; MetaNetX MNXR107112. Included by getModelFromHomology
- 1,3-bisphospho-D-glycerate + ADP => 3-phosphonato-D-glycerate(3-) + ATP in the cytoplasm. phosphoglycerate kinase (EC 2.7.2.3), encoded by RHTO0S_30e00254g or RHTO_00033. Rhea 14801; KEGG R01512; MetaNetX MNXR102538. Included by getModelFromHomology
- 3-phosphonato-D-glycerate(3-) + NAD => 3-phospho-hydroxypyruvate + H+ + NADH in the cytoplasm. phosphoglycerate dehydrogenase (EC 1.1.1.399, 1.1.1.95), encoded by RHTO_00279 or RHTO_07093. Rhea 12641; KEGG R01513; MetaNetX MNXR102527. Included by getModelFromHomology
- 3-phospho-hydroxypyruvate + L-glutamate => 2-oxoglutarate + 3-phospho-serine in the cytoplasm. phosphoserine transaminase (EC 2.6.1.52), encoded by RHTO_03027. Rhea 14329; KEGG R04173; MetaNetX MNXR103225. Included by getModelFromHomology
- 2-oxoglutarate + L-isoleucine => (S)-3-methyl-2-oxopentanoate + L-glutamate in the cytoplasm. isoleucine transaminase (EC 2.6.1.42), encoded by RHTO_05760. Rhea 24801; KEGG R02199; MetaNetX MNXR96228. Included by getModelFromHomology
- 3-(imidazol-4-yl)-2-oxopropyl dihydrogen phosphate + L-glutamate => 2-oxoglutarate + L-histidinol phosphate in the cytoplasm. histidinol-phosphate transaminase (EC 2.6.1.9), encoded by RHTO_06254. Rhea 23744; KEGG R03243; MetaNetX MNXR95852. Included by getModelFromHomology
- 2-oxoglutarate + erythro-4-hydroxy-L-glutamic acid => 4-hydroxy-2-oxoglutarate + L-glutamate in the cytoplasm. L-erythro-4-hydroxyglutamate:2-oxoglutarate aminotransferase (EC 2.6.1.1), encoded by RHTO_00425. MetaNetX MNXR97908. Included by getModelFromHomology
- H+ + L-allysine + L-glutamate + NADPH => H2O + L-saccharopine + NADP(+) in the cytoplasm. saccharopine dehydrogenase (NADP, L-glutamate forming) (EC 1.5.1.10), encoded by RHTO_04540. Rhea 10020; KEGG R02315; MetaNetX MNXR104236. Included by getModelFromHomology
- H2O + L-saccharopine + NAD => 2-oxoglutarate + H+ + L-lysine + NADH in the cytoplasm. saccharopine dehydrogenase (NAD, L-lysine forming) (EC 1.5.1.7), encoded by RHTO_03579. Rhea 12440; KEGG R00715; MetaNetX MNXR104237. Included by getModelFromHomology
- 2-oxoglutarate + L-leucine => 4-methyl-2-oxopentanoate + L-glutamate in the cytoplasm. leucine transaminase (EC 2.6.1.42), encoded by RHTO_05760. Rhea 18321; KEGG R01090; MetaNetX MNXR96229. Included by getModelFromHomology
- 3-(4-hydroxyphenyl)pyruvate + L-glutamate => 2-oxoglutarate + L-tyrosine in the cytoplasm. tyrosine transaminase (EC 2.6.1.39, 2.6.1.57), encoded by RHTO_00143 or RHTO_07034. Rhea 15093; KEGG R00734; MetaNetX MNXR105000. Identified by MENECO to produce biomass components
- 2-oxoglutarate + L-phenylalanine => keto-phenylpyruvate + L-glutamate in the cytoplasm. phenylalanine transaminase (EC 2.6.1.39, 2.6.1.57), encoded by RHTO_00143 or RHTO_07034. Rhea 25152; MetaNetX MNXR126234. Identified by MENECO to produce biomass components
- 2-oxoglutarate + L-tryptophan => indole-3-pyruvate + L-glutamate in the cytoplasm. tryptophan transaminase (EC 2.6.1.39, 2.6.1.57), encoded by RHTO_00143 or RHTO_07034. Rhea 14093; KEGG R00684; MetaNetX MNXR104947. Identified by MENECO to produce biomass components
- 2-oxoglutarate + L-valine => 3-methyl-2-oxobutanoate + L-glutamate in the cytoplasm. valine transaminase (EC 2.6.1.42), encoded by RHTO_05760. Rhea 24813; KEGG R01214; MetaNetX MNXR96230. Included by getModelFromHomology
- 3-methyl-2-oxobutanoate + acetyl-CoA + H2O => 2-isopropylmalate + CoA + H+ in the cytoplasm. 2-isopropylmalate synthase (EC 2.3.3.13), encoded by RHTO_03109. Rhea 21524; KEGG R01213; MetaNetX MNXR100879;MNXR132738. Included by getModelFromHomology
- H2O + L-histidinol phosphate => L-histidinol + phosphate in the cytoplasm. histidinol-phosphatase (EC 3.1.3.15), encoded by RHTO_06924. Rhea 14465; KEGG R03013; MetaNetX MNXR100642. Included by getModelFromHomology
- H2O + L-histidinol + 2 NAD => 3 H+ + L-histidine + 2 NADH in the cytoplasm. histidinol dehydrogenase (EC 1.1.1.23, 3.5.4.19, 3.6.1.31), encoded by RHTO_00518. Rhea 20641; KEGG R01158; MetaNetX MNXR100587. Included by getModelFromHomology
- 3-phospho-serine + H2O => L-serine + phosphate in the cytoplasm. phosphoserine phosphatase (L-serine) (EC 3.1.3.3), encoded by RHTO_03868. Rhea 21208; KEGG R00582; MetaNetX MNXR103260. Identified from homology, manual curation
- L-homocysteine + L-serine => H2O + L-cystathionine in the cytoplasm. cystathionine beta-synthase (EC 4.2.1.22), encoded by RHTO_00024. Rhea 10112; KEGG R01290;R01289; MetaNetX MNXR97019;MNXR106903;MNXR138197;MNXR139033. Included by getModelFromHomology
- H2O + L-cystathionine => ammonium + L-homocysteine + pyruvate in the cytoplasm. cystathionine b-lyase (EC 4.4.1.8), encoded by RHTO_02122. Rhea 13965; KEGG R01286; MetaNetX MNXR132627;MNXR138161;MNXR141666. Included by getModelFromHomology
- 5-methyltetrahydropteroyltri-L-glutamic acid + L-homocysteine => L-methionine + tetrahydropteroyltri-L-glutamic acid in the cytoplasm. 5-methyltetrahydropteroyltriglutamate-homocysteine S-methyltransferase (EC 2.1.1.14), encoded by RHTO_07691. Rhea 21196; KEGG R04405; MetaNetX MNXR101555;MNXR138611. Included by getModelFromHomology
- ATP + H2O + L-methionine => diphosphate + phosphate + S-adenosyl-L-methionine in the cytoplasm. methionine adenosyltransferase (EC 2.5.1.6), encoded by RHTO_07080. Rhea 21080; KEGG R00177; MetaNetX MNXR101407. Included by getModelFromHomology
- 5-methyltetrahydrofolate + L-homocysteine => H+ + L-methionine + THF in the cytoplasm. methionine synthase (EC 2.1.1.14), encoded by RHTO_07691. Rhea 11172; KEGG R00946; MetaNetX MNXR138591;MNXR139019;MNXR141853. Included by getModelFromHomology
- L-serine + THF => 5,10-methylenetetrahydrofolate + H2O + L-glycine in the cytoplasm. glycine hydroxymethyltransferase (EC 2.1.2.1), encoded by RHTO_04131. Rhea 15481; MetaNetX MNXR100142;MNXR124474. Included by getModelFromHomology
- ATP + bicarbonate + pyruvate => ADP + H+ + oxaloacetate + phosphate in the cytoplasm. pyruvate carboxylase (EC 6.4.1.1), encoded by RHTO_01350 or RHTO_01732 or RHTO_02628. Rhea 20844; KEGG R00344; MetaNetX MNXR102391. Included by getModelFromHomology
- H2O + L-cystathionine => 2-oxobutanoate + ammonium + L-cysteine in the cytoplasm. cystathionine g-lyase (EC 4.4.1.1), encoded by RHTO_01498 or RHTO_02122. Rhea 14005; KEGG R01001; MetaNetX MNXR97012;MNXR134246. Included by getModelFromHomology
- L-cysteine + O-acetyl-L-homoserine => acetate + H+ + L-cystathionine in the cytoplasm. cystathionine gamma-synthase (EC 2.5.1.48), encoded by RHTO_00815. Rhea 30931; KEGG R03217; MetaNetX MNXR95637;MNXR134353. Included by getModelFromHomology
- L-cysteine + O-succinyl-L-homoserine => H+ + L-cystathionine + succinate in the cytoplasm. O-succinylhomoserine lyase (L-cysteine) (EC 4.4.1.1), encoded by RHTO_00815 or RHTO_01498 or RHTO_02122. Rhea 20397; KEGG R03260;R02508; MetaNetX MNXR104380;MNXR107552. Included by getModelFromHomology
- L-serine => ammonium + pyruvate in the cytoplasm. L-serine deaminase (EC 4.3.1.17, 4.3.1.19), encoded by RHTO_04169. Rhea 19169; KEGG R00220;R00223; MetaNetX MNXR104339. Included by getModelFromHomology
- 3-phosphonato-D-glycerate(3-) => 2-phospho-D-glyceric acid in the cytoplasm. phosphoglycerate mutase (EC 5.4.2.11), encoded by RHTO_04793 or RHTO_07535 or RHTO_07773. Rhea 15901; KEGG R01518; MetaNetX MNXR102547. Included by getModelFromHomology
- 2-phospho-D-glyceric acid => H2O + phosphoenolpyruvate in the cytoplasm. enolase (EC 4.2.1.11), encoded by RHTO_00323. Rhea 10164; KEGG R00658; MetaNetX MNXR97932. Included by getModelFromHomology
- D-erythrose 4-phosphate + H2O + phosphoenolpyruvate => 7-phospho-2-dehydro-3-deoxy-D-arabino-heptonic acid + phosphate in the cytoplasm. 3-deoxy-D-arabino-heptulosonate 7-phosphate synthetase (EC 2.5.1.54), encoded by RHTO_02272 or RHTO_03757. Rhea 14717; KEGG R01826; MetaNetX MNXR97218. Included by getModelFromHomology
- 7-phospho-2-dehydro-3-deoxy-D-arabino-heptonic acid => 3-dehydroquinate + phosphate in the cytoplasm. 3-dehydroquinate synthase (EC 1.1.1.25, 2.5.1.19, 2.7.1.71, 4.2.1.10, 4.2.3.4), encoded by RHTO_01057. Rhea 21968; KEGG R03083; MetaNetX MNXR97447. Included by getModelFromHomology
- 3-dehydroquinate => 3-dehydroshikimate + H2O in the cytoplasm. 3-dehydroquinate dehydratase (EC 1.1.1.25, 2.5.1.19, 2.7.1.71, 4.2.1.10, 4.2.3.4), encoded by RHTO_01057. Rhea 21096; KEGG R03084; MetaNetX MNXR97449;MNXR125552. Included by getModelFromHomology
- 3-dehydroshikimate + H+ + NADPH => NADP(+) + shikimate in the cytoplasm. shikimate dehydrogenase (EC 1.1.1.25, 2.5.1.19, 2.7.1.71, 4.2.1.10, 4.2.3.4), encoded by RHTO_01057. Rhea 17737; KEGG R02413; MetaNetX MNXR104378. Included by getModelFromHomology
- ATP + shikimate => 3-phosphoshikimic acid + ADP + H+ in the cytoplasm. shikimate kinase (EC 1.1.1.25, 2.5.1.19, 2.7.1.71, 4.2.1.10, 4.2.3.4), encoded by RHTO_01057. Rhea 13121; KEGG R02412; MetaNetX MNXR104379. Included by getModelFromHomology
- 3-phosphoshikimic acid + phosphoenolpyruvate => 5-O-(1-carboxyvinyl)-3-phosphoshikimic acid + phosphate in the cytoplasm. 3-phosphoshikimate 1-carboxyvinyltransferase (EC 1.1.1.25, 2.5.1.19, 2.7.1.71, 4.2.1.10, 4.2.3.4), encoded by RHTO_01057. Rhea 21256; KEGG R03460; MetaNetX MNXR103226. Included by getModelFromHomology
- 5-O-(1-carboxyvinyl)-3-phosphoshikimic acid => chorismate + phosphate in the cytoplasm. chorismate synthase (EC 4.2.3.5), encoded by RHTO_05784. Rhea 21020; KEGG R01714; MetaNetX MNXR96709. Included by getModelFromHomology
- chorismate => prephenate in the cytoplasm. chorismate mutase (EC 5.4.99.5), encoded by RHTO_03895. Rhea 13897; KEGG R01715; MetaNetX MNXR96708. Included by getModelFromHomology
- H+ + prephenate => CO2 + H2O + keto-phenylpyruvate in the cytoplasm. prephenate dehydratase (EC 4.2.1.51), encoded by RHTO_03474. Rhea 21648; MetaNetX MNXR126086. Included by getModelFromHomology
- ADP + H+ + phosphoenolpyruvate => ATP + pyruvate in the cytoplasm. pyruvate kinase (EC 2.7.1.40), encoded by RHTO_01610. Rhea 18157; KEGG R00200; MetaNetX MNXR103371. Included by getModelFromHomology
- glyceraldehyde 3-phosphate + sedoheptulose 7-phosphate => D-erythrose 4-phosphate + D-fructose 6-phosphate in the cytoplasm. transaldolase (EC 2.2.1.2), encoded by RHTO_06955. Rhea 17053; KEGG R01827; MetaNetX MNXR104715. Included by getModelFromHomology
- D-erythrose 4-phosphate + D-xylulose 5-phosphate => D-fructose 6-phosphate + glyceraldehyde 3-phosphate in the cytoplasm. transketolase 2 (EC 2.2.1.1), encoded by RHTO_03248 or RHTO_03251. Rhea 27626; KEGG R01830; MetaNetX MNXR104869. Included by getModelFromHomology
- ATP + D-fructose 6-phosphate => ADP + D-fructose 1,6-bisphosphate + H+ in the cytoplasm. phosphofructokinase (EC 2.7.1.11), encoded by RHTO_00494. Rhea 16109; MetaNetX MNXR102507. Included by getModelFromHomology
- D-fructose 1,6-bisphosphate => dihydroxyacetone phosphate + glyceraldehyde 3-phosphate in the cytoplasm. fructose-bisphosphate aldolase (EC 4.1.2.13), encoded by RHTO_03043. Rhea 14729; KEGG R01068; MetaNetX MNXR99459;MNXR124532. Included by getModelFromHomology
- dihydroxyacetone phosphate => glyceraldehyde 3-phosphate in the cytoplasm. triose-phosphate isomerase (EC 5.3.1.1), encoded by RHTO_01329. Rhea 18585; KEGG R01015; MetaNetX MNXR104918. Included by getModelFromHomology
- 5-[(5-phospho-1-deoxy-D-ribulos-1-ylamino)methylideneamino]-1-(5-phospho-D-ribosyl)imidazole-4-carboxamide + L-glutamine => AICAR + D-erythro-1-(imidazol-4-yl)glycerol 3-phosphate + H+ + L-glutamate in the cytoplasm. Imidazole-glycerol-3-phosphate synthase (EC 2.4.2.-, 4.1.3.-), encoded by RHTO_00280. Rhea 24793; KEGG R04558; MetaNetX MNXR100811. Included by getModelFromHomology
- D-erythro-1-(imidazol-4-yl)glycerol 3-phosphate => 3-(imidazol-4-yl)-2-oxopropyl dihydrogen phosphate + H2O in the cytoplasm. imidazoleglycerol-phosphate dehydratase (EC 4.2.1.19), encoded by RHTO_02077. Rhea 11040; KEGG R03457; MetaNetX MNXR100813. Included by getModelFromHomology
- ATP + H+ + L-2-aminoadipate + NADPH => AMP + diphosphate + L-allysine + NADP(+) in the cytoplasm. L-aminoadipate-semialdehyde dehydrogenase (NADPH) (EC 1.2.1.31, 1.2.1.95, 2.7.8.7), encoded by RHTO_01494 and RHTO_06911. Rhea 46936; MetaNetX MNXR95156. Identified by MENECO to produce biomass components
- acetyl-CoA + H2O + oxaloacetate => citrate + CoA + H+ in the mitochondrion. citrate synthase (EC 2.3.3.1), encoded by RHTO_06406. Rhea 16845; KEGG R00351; MetaNetX MNXR96920. Manual curation
- citrate => cis-aconitate + H2O in the mitochondrion. citrate to cis-aconitate(3-) (EC 4.2.1.3), encoded by RHTO_00539 or RHTO_08030. Rhea 10228; KEGG R01325; MetaNetX MNXR95386. Included by getModelFromHomology
- cis-aconitate + H2O => isocitrate in the mitochondrion. cis-aconitate(3-) to isocitrate (EC 4.2.1.3), encoded by RHTO_00539 or RHTO_08030. Rhea 22144; KEGG R01900; MetaNetX MNXR95387;MNXR115664. Included by getModelFromHomology
- isocitrate + NAD => 2-oxoglutarate + CO2 + NADH in the mitochondrion. isocitrate dehydrogenase (NAD+) (EC 1.1.1.41), encoded by RHTO_01289 or RHTO_01290. Rhea 23632; KEGG R00709; MetaNetX MNXR100782;MNXR115984. Manual curation
- 2-oxoglutarate + L-isoleucine => (S)-3-methyl-2-oxopentanoate + L-glutamate in the mitochondrion. isoleucine transaminase (EC 2.6.1.42), encoded by RHTO_08045. Rhea 24801; KEGG R02199; MetaNetX MNXR96228. Included by getModelFromHomology
- 2-acetamido-5-oxopentanoate + L-glutamate => 2-oxoglutarate + N(2)-acetyl-L-ornithine in the mitochondrion. acteylornithine transaminase (EC 2.6.1.11), encoded by RHTO_07003. Rhea 18049; KEGG R02283; MetaNetX MNXR95388. Included by getModelFromHomology
- 2-oxoglutarate + L-alanine => L-glutamate + pyruvate in the mitochondrion. L-alanine transaminase (EC 2.6.1.2), encoded by RHTO_04103. Rhea 19453; KEGG R00258; MetaNetX MNXR95698. Included by getModelFromHomology
- L-glutamate + oxaloacetate => 2-oxoglutarate + L-aspartate in the mitochondrion. aspartate transaminase (EC 2.6.1.1), encoded by RHTO_01027. Rhea 21824; KEGG R00355; MetaNetX MNXR96079. Included by getModelFromHomology
- 2-oxoglutarate + erythro-4-hydroxy-L-glutamic acid => 4-hydroxy-2-oxoglutarate + L-glutamate in the mitochondrion. L-erythro-4-hydroxyglutamate:2-oxoglutarate aminotransferase (EC 2.6.1.1), encoded by RHTO_01027. MetaNetX MNXR97908. Included by getModelFromHomology
- acetyl-CoA + L-glutamate => CoA + H+ + N-acetyl-L-glutamate in the mitochondrion. N-acteylglutamate synthase (EC 2.3.1.1, 2.3.1.35), encoded by RHTO_05134. Rhea 24292; KEGG R00259; MetaNetX MNXR95259. Included by getModelFromHomology
- ATP + N-acetyl-L-glutamate => ADP + N-acetyl-L-gamma-glutamyl phosphate in the mitochondrion. acetylglutamate kinase (EC 1.2.1.38, 2.7.2.8), encoded by RHTO_01392. Rhea 14629; KEGG R02649; MetaNetX MNXR95256. Included by getModelFromHomology
- H+ + N-acetyl-L-gamma-glutamyl phosphate + NADPH => 2-acetamido-5-oxopentanoate + NADP(+) + phosphate in the mitochondrion. N-acetyl-g-glutamyl-phosphate reductase (EC 1.2.1.38, 2.7.2.8), encoded by RHTO_01392. Rhea 21588; KEGG R03443; MetaNetX MNXR95530. Included by getModelFromHomology
- isocitrate + NADP(+) => 2-oxoglutarate + CO2 + NADPH in the mitochondrion. isocitrate dehydrogenase (EC 1.1.1.42), encoded by RHTO_04315. Rhea 19629; KEGG R00267; MetaNetX MNXR100781;MNXR115983. Included by getModelFromHomology
- 2-oxoglutarate + L-leucine => 4-methyl-2-oxopentanoate + L-glutamate in the mitochondrion. leucine transaminase (EC 2.6.1.42), encoded by RHTO_08045. Rhea 18321; KEGG R01090; MetaNetX MNXR96229. Included by getModelFromHomology
- L-glutamate + N(2)-acetyl-L-ornithine => N-acetyl-L-glutamate + ornithine in the mitochondrion. ornithine transacetylase (EC 2.3.1.1, 2.3.1.35), encoded by RHTO_05134. Rhea 15349; KEGG R02282; MetaNetX MNXR102221. Included by getModelFromHomology
- 2-oxoglutarate + L-valine => 3-methyl-2-oxobutanoate + L-glutamate in the mitochondrion. valine transaminase, mitochondiral (EC 2.6.1.42), encoded by RHTO_08045. Rhea 24813; KEGG R01214; MetaNetX MNXR96230. Included by getModelFromHomology
- 3-methyl-2-oxobutanoate + acetyl-CoA + H2O => 2-isopropylmalate + CoA + H+ in the mitochondrion. 2-isopropylmalate synthase (EC 2.3.3.13), encoded by RHTO_03109. Rhea 21524; KEGG R01213; MetaNetX MNXR100879;MNXR132738. Included by getModelFromHomology
- 2-oxoglutarate + acetyl-CoA + H2O => CoA + H+ + homocitrate in the mitochondrion. homocitrate synthase (EC 2.3.3.14), encoded by RHTO_06979. Rhea 12929; KEGG R00271; MetaNetX MNXR106445;MNXR141692. Included by getModelFromHomology
- homocitrate => but-1-ene-1,2,4-tricarboxylic acid + H2O in the mitochondrion. 2-methylcitrate dehydratase (EC 4.2.1.36), encoded by RHTO_05318. Rhea 26101;26105; KEGG R03444; MetaNetX MNXR108174;MNXR141287. Included by getModelFromHomology
- but-1-ene-1,2,4-tricarboxylic acid + H2O => homoisocitrate in the mitochondrion. homoacontinate hydratase (EC 4.2.1.36), encoded by RHTO_00539 or RHTO_05318 or RHTO_08030. Rhea 15485; KEGG R04371; MetaNetX MNXR100552;MNXR138505. Included by getModelFromHomology
- homoisocitrate + NAD => 2-oxoadipic acid + CO2 + H+ + NADH in the mitochondrion. homoisocitrate dehydrogenase (EC 1.1.1.87), encoded by RHTO_06717. Rhea 11900; KEGG R01934; MetaNetX MNXR107239;MNXR139078. Manual curation
- 2-oxobutanoate + H+ + pyruvate => (S)-2-acetyl-2-hydroxybutanoate + CO2 in the mitochondrion. 2-aceto-2-hydroxybutanoate synthase (EC 2.2.1.6), encoded by (RHTO_03988 and RHTO_03298) or RHTO_03298. Rhea 27654; KEGG R08648; MetaNetX MNXR95260. Included by getModelFromHomology
- (S)-2-acetyl-2-hydroxybutanoate + H+ + NADPH => (2R,3R)-2,3-dihydroxy-3-methylpentanoate + NADP(+) in the mitochondrion. ketol-acid reductoisomerase (2-aceto-2-hydroxybutanoate) (EC 1.1.1.86), encoded by RHTO_04566. Rhea 13493; MetaNetX MNXR100902. Included by getModelFromHomology
- (2R,3R)-2,3-dihydroxy-3-methylpentanoate => (S)-3-methyl-2-oxopentanoate + H2O in the mitochondrion. dihydroxy-acid dehydratase (2,3-dihydroxy-3-methylpentanoate) (EC 4.2.1.9), encoded by RHTO_06694 or RHTO_08062. Rhea 27694; KEGG R05070; MetaNetX MNXR97359;MNXR134508. Included by getModelFromHomology
- H+ + 2 pyruvate => 2-acetyllactic acid + CO2 in the mitochondrion. acetolactate synthase (EC 2.2.1.6), encoded by (RHTO_03988 and RHTO_03298) or RHTO_03298. Rhea 20501; KEGG R00006; MetaNetX MNXR106335. Included by getModelFromHomology
- 2-acetyllactic acid + H+ + NADPH => (R)-2,3-dihydroxy-3-methylbutanoate + NADP(+) in the mitochondrion. acetohydroxy acid isomeroreductase (EC 1.1.1.86), encoded by RHTO_04566. KEGG R03051; MetaNetX MNXR107913. Included by getModelFromHomology
- (R)-2,3-dihydroxy-3-methylbutanoate => 3-methyl-2-oxobutanoate + H2O in the mitochondrion. dihydroxy-acid dehydratase (2,3-dihydroxy-3-methylbutanoate) (EC 4.2.1.9), encoded by RHTO_06694 or RHTO_08062. Rhea 24809;20936; KEGG R04441;R01209; MetaNetX MNXR97358;MNXR106867. Included by getModelFromHomology
- citrate => cis-aconitate + H2O in the cytoplasm. citrate to cis-aconitate(3-), cytoplasmic (EC 4.2.1.3), encoded by RHTO_00539 or RHTO_08030. Rhea 10228; KEGG R01325; MetaNetX MNXR95386. Included by getModelFromHomology
- cis-aconitate + H2O => isocitrate in the cytoplasm. cis-aconitate(3-) to isocitrate (EC 4.2.1.3), encoded by RHTO_00539 or RHTO_08030. Rhea 22144; KEGG R01900; MetaNetX MNXR95387;MNXR115664. Included by getModelFromHomology
- hydrogen sulfide + O-acetyl-L-serine => acetate + H+ + L-cysteine in the cytoplasm. cysteine synthase (EC 2.5.1.47, 2.5.1.49), encoded by RHTO_02616. Rhea 14829; KEGG R00897; MetaNetX MNXR97007. Included by getModelFromHomology
- D-fructose 1-phosphate => D-glyceraldehyde + dihydroxyacetone phosphate in the cytoplasm. D-fructose 1-phosphate D-glyceraldehyde-3-phosphate-lyase (EC 4.1.2.13), encoded by RHTO_03043. Rhea 30851; KEGG R02568; MetaNetX MNXR99460. Included by getModelFromHomology
- L-serine + THF => 5,10-methylenetetrahydrofolate + H2O + L-glycine in the mitochondrion. glycine hydroxymethyltransferase (EC 2.1.2.1), encoded by RHTO_04131. Rhea 15481; MetaNetX MNXR100142;MNXR124474. Included by getModelFromHomology
- 2-oxoglutarate + acetyl-CoA + H2O => CoA + H+ + homocitrate in the nucleus. homocitrate synthase (EC 2.3.3.14), encoded by RHTO_06979. Rhea 12929; KEGG R00271; MetaNetX MNXR106445;MNXR141692. Included by getModelFromHomology
- isocitrate + NADP(+) => 2-oxoglutarate + CO2 + NADPH in the peroxisome. isocitrate dehydrogenase (NADP+), peroxisomal (EC 1.1.1.42), encoded by RHTO_04315. Rhea 19629; KEGG R00267; MetaNetX MNXR100781;MNXR115983. Included by getModelFromHomology
- 2-oxoglutarate + L-aspartate => L-glutamate + oxaloacetate in the peroxisome. aspartate transaminase (EC 2.6.1.1), encoded by RHTO_00425. Rhea 21824; KEGG R00355; MetaNetX MNXR96079. Included by getModelFromHomology
- 3-(4-hydroxyphenyl)pyruvate + L-glutamate => 2-oxoglutarate + L-tyrosine in the peroxisome. tyrosine transaminase (EC 2.6.1.1), encoded by RHTO_00425. Rhea 15093; KEGG R00734; MetaNetX MNXR105000. Included by getModelFromHomology
- 2-oxoglutarate + erythro-4-hydroxy-L-glutamic acid => 4-hydroxy-2-oxoglutarate + L-glutamate in the peroxisome. L-erythro-4-hydroxyglutamate:2-oxoglutarate aminotransferase (EC 2.6.1.1), encoded by RHTO_00425. MetaNetX MNXR97908. Included by getModelFromHomology
- acetyl-CoA + H2O + oxaloacetate => citrate + CoA + H+ in the peroxisome. citrate synthase, peroxisomal (EC 2.3.3.16), encoded by RHTO_07345. Rhea 16845; KEGG R00351; MetaNetX MNXR96920. Manual curation
- L-allothreonine => acetaldehyde + L-glycine in the cytoplasm. L-allo-threonine aldolase (EC 4.1.2.48), encoded by RHTO_04175 or RHTO_05159. Rhea 26209; KEGG R06171; MetaNetX MNXR104834. Included by getModelFromHomology
- 1-pyrroline-3-hydroxy-5-carboxylic acid + 2 H+ + NADPH => L-proline + NADP(+) in the cytoplasm. L-hydroxyproline reductase (NADP) (EC 1.5.1.2), encoded by RHTO_04419. Included by getModelFromHomology
- L-threonine => 2-oxobutanoate + ammonium in the mitochondrion. L-threonine deaminase (EC 4.3.1.19), encoded by RHTO_06004. Rhea 22108; KEGG R00996; MetaNetX MNXR104714. Included by getModelFromHomology
- methanethiol + O-acetyl-L-homoserine => acetate + H+ + L-methionine in the cytoplasm. O-acetylhomoserine (thiol)-lyase (EC 2.5.1.47, 2.5.1.49), encoded by RHTO_02616. Rhea 10048; KEGG R00651; MetaNetX MNXR95634. Included by getModelFromHomology
- hydrogen sulfide + O-acetyl-L-homoserine => acetate + H+ + L-homocysteine in the cytoplasm. O-acetylhomoserine (thiol)-lyase (EC 2.5.1.47, 2.5.1.49), encoded by RHTO_02616. Rhea 27822; KEGG R01287; MetaNetX MNXR95631;MNXR138035. Included by getModelFromHomology
- 1-pyrroline-5-carboxylate + 2 H+ + NADPH => L-proline + NADP(+) in the cytoplasm. pyrroline-5-carboxylate reductase (EC 1.5.1.2), encoded by RHTO_04419. Rhea 14109; KEGG R01251; MetaNetX MNXR102302;MNXR139030. Included by getModelFromHomology
- D-ribulose 5-phosphate => ribose-5-phosphate in the cytoplasm. ribose-5-phosphate isomerase (EC 5.3.1.6), encoded by RHTO_06311. KEGG R01056; MetaNetX MNXR104084;MNXR106809. Included by getModelFromHomology
- ATP + ribose-5-phosphate => AMP + H+ + PRPP in the cytoplasm. phosphoribosylpyrophosphate synthetase (EC 2.7.6.1), encoded by RHTO_02591 or RHTO_04328. KEGG R01049; MetaNetX MNXR103215;MNXR106802. Included by getModelFromHomology
- ATP + PRPP => 5-phosphoribosyl-ATP + diphosphate in the cytoplasm. ATP phosphoribosyltransferase (EC 2.4.2.17), encoded by RHTO_07750. Rhea 18473; KEGG R01071; MetaNetX MNXR96132;MNXR139023. Included by getModelFromHomology
- 5-phosphoribosyl-ATP + H2O => 1-(5-phosphoribosyl)-5'-AMP + diphosphate + H+ in the cytoplasm. phosphoribosyl-ATP pyrophosphatase (EC 1.1.1.23, 3.5.4.19, 3.6.1.31), encoded by RHTO_00514. Rhea 22828; KEGG R04035; MetaNetX MNXR103155;MNXR139237. Included by getModelFromHomology
- 1-(5-phosphoribosyl)-5'-AMP + H2O => 1-(5-phospho-D-ribosyl)-5-[(5-phospho-D-ribosylamino)methylideneamino]imidazole-4-carboxamide in the cytoplasm. phosphoribosyl-AMP cyclohydrolase (EC 1.1.1.23, 3.5.4.19, 3.6.1.31), encoded by RHTO_00514. Rhea 20049; KEGG R04037; MetaNetX MNXR103154. Included by getModelFromHomology
- 1-(5-phospho-D-ribosyl)-5-[(5-phospho-D-ribosylamino)methylideneamino]imidazole-4-carboxamide => 5-[(5-phospho-1-deoxy-D-ribulos-1-ylamino)methylideneamino]-1-(5-phospho-D-ribosyl)imidazole-4-carboxamide in the cytoplasm. 1-(5-phosphoribosyl)-5-[(5-phosphoribosylamino)methylideneamino)imidazole-4-carboxamide isomerase (EC 5.3.1.16), encoded by RHTO_00551. Rhea 15469; KEGG R04640; MetaNetX MNXR103169. Included by getModelFromHomology
- D-xylulose 5-phosphate + ribose-5-phosphate => glyceraldehyde 3-phosphate + sedoheptulose 7-phosphate in the cytoplasm. transketolase 1 (EC 2.2.1.1), encoded by RHTO_03248 or RHTO_03251. KEGG R01641; MetaNetX MNXR104868;MNXR107105. Included by getModelFromHomology
- ATP + sedoheptulose 7-phosphate => ADP + H+ + sedoheptulose 1,7-bisphosphate in the cytoplasm. phosphofructokinase (s7p) (EC 2.7.1.11), encoded by RHTO_00494. Rhea 31443; KEGG R01843; MetaNetX MNXR102510. Included by getModelFromHomology
- sedoheptulose 1,7-bisphosphate => D-erythrose 4-phosphate + dihydroxyacetone phosphate in the cytoplasm. sedoheptulose 1,7-bisphosphate D-glyceraldehyde-3-phosphate-lyase (EC 4.1.2.13), encoded by RHTO_03043. Rhea 30167; KEGG R01829; MetaNetX MNXR99461. Included by getModelFromHomology
- sedoheptulose 1,7-bisphosphate => phosphate + sedoheptulose 7-phosphate in the cytoplasm. sedoheptulose bisphosphatase (EC 3.1.3.37), encoded by RHTO_05036. Rhea 17461; KEGG R01845; MetaNetX MNXR104279. Included by getModelFromHomology
- D-ribulose 5-phosphate => D-xylulose 5-phosphate in the cytoplasm. ribulose 5-phosphate 3-epimerase (EC 5.1.3.1), encoded by RHTO_05984. Rhea 13677; KEGG R01529; MetaNetX MNXR104083. Included by getModelFromHomology
- raffinose => D-fructose + melibiose in the extracellular. raffinose invertase (EC 5.3.1.16), encoded by RHTO_00551. KEGG R02410;R06100; MetaNetX MNXR138738;MNXR139103. Included by getModelFromHomology
- H2O + L-arginine => ornithine + urea in the cytoplasm. arginase (EC 3.5.3.1), encoded by RHTO_05160. Rhea 20569; KEGG R00551; MetaNetX MNXR95945. Included by getModelFromHomology
- carbamoyl phosphate + ornithine => H+ + L-citrulline + phosphate in the cytoplasm. ornithine carbamoyltransferase (EC 2.1.3.3), encoded by RHTO_06326. Rhea 19513; KEGG R01398; MetaNetX MNXR102137;MNXR141874. Included by getModelFromHomology
- ATP + L-aspartate + L-citrulline => (N(omega)-L-arginino)succinic acid + AMP + diphosphate + H+ in the cytoplasm. argininosuccinate synthase (EC 6.3.4.5), encoded by RHTO_05147. Rhea 10932; KEGG R01954; MetaNetX MNXR95949;MNXR138060;MNXR141914. Included by getModelFromHomology
- (N(omega)-L-arginino)succinic acid => fumarate + L-arginine in the cytoplasm. argininosuccinate lyase (EC 4.3.2.1), encoded by RHTO_00558. Rhea 24020; KEGG R01086; MetaNetX MNXR95948;MNXR138059. Included by getModelFromHomology

Subsystem: Biosynthesis of amino acids